One subsystem of BA (cumbof/muODE), a genome-scale metabolic model of an organism or community that the file does not name: 24 reactions and 8 genes.

- H2O + D-fructose-1,6-bisphosphate → Phosphate + D-fructose-6-phosphate in the cytosol. D-Fructose-1,6-bisphosphate 1-phosphohydrolase (EC 3.1.3.11), encoded by AP009256_1_1597. KEGG R00762; MetaNetX MNXR106670.
- D-fructose-6-phosphate + Glyceraldehyde3-phosphate ⇌ D-Erythrose4-phosphate + D-Xylulose5-phosphate in the cytosol. D-Fructose 6-phosphate:D-glyceraldehyde-3-phosphate glycolaldehyde transferase (EC 2.2.1.1), encoded by AP009256_1_860. KEGG R01067; MetaNetX MNXR106812.
- D-Ribulose5-phosphate ⇌ D-Xylulose5-phosphate in the cytosol. D-Ribulose-5-phosphate 3-epimerase (EC 5.1.3.1), encoded by AP009256_1_820. KEGG R01529; MetaNetX MNXR104083.
- Glyceraldehyde3-phosphate + Sedoheptulose7-phosphate ⇌ ribose-5-phosphate + D-Xylulose5-phosphate in the cytosol. Sedoheptulose-7-phosphate:D-glyceraldehyde-3-phosphate glycolaldehyde transferase (EC 2.2.1.1), encoded by AP009256_1_860. MetaNetX MNXR107105.
- ribose-5-phosphate ⇌ D-Ribulose5-phosphate in the cytosol. D-ribose-5-phosphate aldose-ketose-isomerase (EC 5.3.1.6), encoded by AP009256_1_372. MetaNetX MNXR106809.
- alpha-D-Ribose 5-phosphate ⇌ D-Ribulose5-phosphate in the cytosol. D-ribose-5-phosphate aldose-ketose-isomerase (EC 5.3.1.6), encoded by AP009256_1_372.
- ribose-5-phosphate + Aminofructose 6-phosphate ⇌ Sedoheptulose7-phosphate + Iminoerythrose 4-phosphate in the cytosol. sedoheptulose-7-phosphate:D-glyceraldehyde-3-phosphate glycolaldehydetransferase (EC 2.2.1.1), encoded by AP009256_1_860. MetaNetX MNXR110376.
- TPP + Sedoheptulose7-phosphate ⇌ ribose-5-phosphate + 2-(1,2-Dihydroxyethyl)-TPP in the cytosol. D-Sedoheptulose-7-phosphate:thiamin diphosphate glycolaldehydetransferase (EC 2.2.1.1), encoded by AP009256_1_860. MetaNetX MNXR110600.
- TPP + D-Xylulose5-phosphate ⇌ Glyceraldehyde3-phosphate + 2-(1,2-Dihydroxyethyl)-TPP in the cytosol. D-xylulose-5-phosphate:thiamin diphosphate glycolaldehydetransferase (EC 2.2.1.1), encoded by AP009256_1_860. KEGG R06861; MetaNetX MNXR110598.
- Glyceraldehyde3-phosphate ⇌ Glycerone-phosphate in the cytosol. D-glyceraldehyde-3-phosphate aldose-ketose-isomerase (EC 5.3.1.1), encoded by AP009256_1_865. KEGG R01015; MetaNetX MNXR104918.
- D-fructose-1,6-bisphosphate ⇌ Glycerone-phosphate + Glyceraldehyde3-phosphate in the cytosol. D-fructose-1,6-bisphosphate D-glyceraldehyde-3-phosphate-lyase (glycerone-phosphate-forming) (EC 4.1.2.13), encoded by AP009256_1_68. KEGG R01068; MetaNetX MNXR99459.
- Sedoheptulose 1,7-bisphosphate ⇌ D-Erythrose4-phosphate + Glycerone-phosphate in the cytosol. Sedoheptulose 1,7-bisphosphate D-glyceraldehyde-3-phosphate-lyase (EC 4.1.2.13), encoded by AP009256_1_68. KEGG R01829; MetaNetX MNXR99461.
- D-fructose-1-phosphate ⇌ Glycerone-phosphate + D-Glyceraldehyde in the cytosol. D-Fructose 1-phosphate D-glyceraldehyde-3-phosphate-lyase (EC 4.1.2.13), encoded by AP009256_1_68. KEGG R02568; MetaNetX MNXR99460.
- 1,6-di-O-phosphonato-beta-D-fructofuranose ⇌ Glycerone-phosphate + Glyceraldehyde3-phosphate in the cytosol. beta-D-fructose-1,6-bisphosphate D-glyceraldehyde-3-phosphate-lyase (glycerone-phosphate-forming) (EC 4.1.2.13), encoded by AP009256_1_68.
- Phosphate + NAD + Glyceraldehyde3-phosphate ⇌ H+ + NADH + 1,3-Bisphospho-D-glycerate in the cytosol. D-Glyceraldehyde-3-phosphate:NAD+ oxidoreductase(phosphorylating) (EC 1.2.1.12), encoded by AP009256_1_1121. KEGG R01061; MetaNetX MNXR100040.
- H+ + NADPH + 1,3-Bisphospho-D-glycerate → Phosphate + NADP + Glyceraldehyde3-phosphate in the cytosol. D-Glyceraldehyde-3-phosphate:NADP+ oxidoreductase(phosphorylating) (EC 1.2.1.13), encoded by AP009256_1_1121. KEGG R01063; MetaNetX MNXR100041.
- Glyceraldehyde3-phosphate + Sedoheptulose7-phosphate ⇌ D-Xylulose5-phosphate + alpha-D-Ribose 5-phosphate in the cytosol. Sedoheptulose-7-phosphate:D-glyceraldehyde-3-phosphate glycolaldehyde transferase (EC 2.2.1.1), encoded by AP009256_1_860.
- Glyceraldehyde3-phosphate + 6-O-phosphonato-beta-D-fructofuranose ⇌ D-Erythrose4-phosphate + D-Xylulose5-phosphate in the cytosol. beta-D-Fructose 6-phosphate:D-glyceraldehyde-3-phosphate glycolaldehyde transferase (EC 2.2.1.1), encoded by AP009256_1_860.
- Aminofructose 6-phosphate + alpha-D-Ribose 5-phosphate ⇌ Sedoheptulose7-phosphate + Iminoerythrose 4-phosphate in the cytosol. sedoheptulose-7-phosphate:D-glyceraldehyde-3-phosphate glycolaldehydetransferase (EC 2.2.1.1), encoded by AP009256_1_860.
- TPP + Sedoheptulose7-phosphate ⇌ 2-(1,2-Dihydroxyethyl)-TPP + alpha-D-Ribose 5-phosphate in the cytosol. D-Sedoheptulose-7-phosphate:thiamin diphosphate glycolaldehydetransferase (EC 2.2.1.1), encoded by AP009256_1_860.
- ATP + 3-Phosphoglycerate ⇌ ADP + 1,3-Bisphospho-D-glycerate in the cytosol. ATP:3-phospho-D-glycerate 1-phosphotransferase (EC 2.7.2.3), encoded by AP009256_1_866. KEGG R01512; MetaNetX MNXR102538.
- H2O + 1,6-di-O-phosphonato-beta-D-fructofuranose → Phosphate + 6-O-phosphonato-beta-D-fructofuranose in the cytosol. beta-D-Fructose 1,6-bisphosphate 1-phosphohydrolase (EC 3.1.3.11), encoded by AP009256_1_1597.
- H2O + 1,6-di-O-phosphonato-beta-D-fructofuranose → Phosphate + D-fructose-6-phosphate in the cytosol. Fructose-bisphosphatase (EC 3.1.3.11), encoded by AP009256_1_1597.
- L-ribulose-5-phosphate ⇌ L-Xylulose 5-phosphate in the cytosol. Ribulose Phosphate 3 Epimerase (EC 5.1.3.1), encoded by AP009256_1_820.

Genes: AP009256_1_1597, AP009256_1_865, AP009256_1_372, AP009256_1_1121, AP009256_1_860, AP009256_1_68, AP009256_1_866, AP009256_1_820

Subsystem: Calvin-Benson-Bassham cycle